One subsystem of AGORA2 Streptococcus agalactiae CCUG 24810, a genome-scale metabolic model of Streptococcus agalactiae CCUG 24810, version 2.01: 19 reactions and 34 genes.

reaction | equation | compartment | EC | gene rule | PMID
5-dehydro-D-gluconate reductase | 5-Dehydro-D-gluconate + H+ + NADPH <=> D-gluconate + NADP+ | cytosol | 1.1.1.69 | WP_000139169.1 | -
Deoxyribokinase | ATP + 2-deoxy-D-ribose => 2-deoxy-D-ribose 5-phosphate(2-) + ADP + H+ | cytosol | 2.7.1.15 | SAG0052_RS114085 or WP_000065863.1 | -
2-Deoxy-D-ribose-5-phosphate acetaldehyde-lyase | 2-deoxy-D-ribose 5-phosphate(2-) <=> Acetaldehyde + Glyceraldehyde 3-phosphate | cytosol | 4.1.2.4 | SAG0052_RS121500 | -
2-dehydro-3-deoxy-D-gluconate-6-phosphate | 2-Dehydro-3-deoxy-D-gluconate 6-phosphate <=> Glyceraldehyde 3-phosphate + Pyruvate | cytosol | 4.1.2.14 | 1154808.3.1895_1.peg or 1154808.3.770_1.peg | -
Transaldolase | Glyceraldehyde 3-phosphate + Sedoheptulose 7-phosphate <=> D-Erythrose 4-phosphate + D-Fructose 6-phosphate | cytosol | 2.2.1.2 | 1154808.3.814_41.peg | -
Sedoheptulose 1,7-bisphosphate D-glyceraldehyde-3-phosphate-lyase | Sedoheptulose 1,7-bisphosphate <=> Dihydroxyacetone phosphate + D-Erythrose 4-phosphate | cytosol | 4.1.2.13 | SAG0052_RS117730 | -
Transketolase | D-Erythrose 4-phosphate + D-xylulose 5-phosphate(2-) <=> D-Fructose 6-phosphate + Glyceraldehyde 3-phosphate | cytosol | 2.2.1.1 | 1154808.3.1277_42.peg or 1154808.3.212_44.peg or 1154808.3.213_43.peg | -
Transketolase | alpha-D-Ribose 5-phosphate + D-xylulose 5-phosphate(2-) <=> Glyceraldehyde 3-phosphate + Sedoheptulose 7-phosphate | cytosol | 2.2.1.1 | 1154808.3.1277_42.peg or 1154808.3.212_44.peg or 1154808.3.213_43.peg | -
ATPSedoheptulose 7-phosphate 1-phosphotransferase | ATP + Sedoheptulose 7-phosphate => ADP + H+ + Sedoheptulose 1,7-bisphosphate | cytosol | 2.7.1.11 | SAG0052_RS113780 or SAG0052_RS118030 | -
2-Deoxy-D-Ribose 1-Phosphate 1, 5-Phosphomutase Ec:5.4.2.7 | 2-Deoxy-D-ribose 1-phosphate <=> 2-deoxy-D-ribose 5-phosphate(2-) | cytosol | 5.4.2.7 | WP_000077174.1 or QOR44_RS05900 [WP_000077187.1] or SAG0052_RS120155 or SAG0052_RS01000000121995 or WP_000077189.1 or SAG0052_RS01000000122030 or SAG0052_RS121505 or WP_000077203.1 | -
ATP:Sedoheptulose 1-Phosphotransferase | Sedoheptulose + ATP <=> Sedoheptulose 1-phosphate + ADP + H+ | cytosol | 2.7.1.3 | SAG0052_RS113825 | -
Phosphopentomutase | alpha-D-Ribose 1-phosphate <=> alpha-D-Ribose 5-phosphate | cytosol | 5.4.2.-, 5.4.2.2, 5.4.2.7 | SAG0052_RS120155 or QOR44_RS05900 [WP_000077187.1] or SAG0052_RS01000000121995 or SAG0052_RS01000000122030 or WP_000077189.1 or WP_000077203.1 or SAG0052_RS121505 or WP_000077174.1 | -
Phosphoribosylpyrophosphate Synthetase | ATP + alpha-D-Ribose 5-phosphate <=> AMP + H+ + 5-Phospho-alpha-D-ribose 1-diphosphate | cytosol | 2.7.6.1 | SAG0052_RS121650 or SAG0052_RS114515 | -
Ribose-5-Phosphate Isomerase | alpha-D-Ribose 5-phosphate <=> D-ribulose 5-phosphate(2-) | cytosol | 5.3.1.6 | 1154808.3.366_39.peg | -
Ribulose 5-Phosphate 3-Epimerase | D-ribulose 5-phosphate(2-) <=> D-xylulose 5-phosphate(2-) | cytosol | 5.1.3.1 | (SAG0052_RS111995 or rpe [WP_000106173.1]) or (SAG0052_RS119605 or WP_000139165.1) | -
D-Xylulose 5-phosphate D-glyceraldehyde-3-phosphate-lyase | phosphate + D-xylulose 5-phosphate(2-) => Acetyl phosphate + Glyceraldehyde 3-phosphate + H2O | cytosol | 4.1.2.22 | SAG0052_RS117895 or WP_001288399.1 | -
Ribokinase | ATP + D-ribose => ADP + H+ + alpha-D-Ribose 5-phosphate | cytosol | 2.7.1.15 | WP_000065863.1 or SAG0052_RS114085 | -
D-Ribulokinase | ATP + D-ribulose => ADP + H+ + D-ribulose 5-phosphate(2-) | cytosol | 2.7.1.47 | WP_000280417.1 or SAG0052_RS113425 | -
Xylulokinase | ATP + D-xylulose => ADP + H+ + D-xylulose 5-phosphate(2-) | cytosol | 2.7.1.17 | SAG0052_RS117915 | -

Genes: WP_000139169.1, SAG0052_RS114085, WP_000065863.1, SAG0052_RS121500, 1154808.3.1895_1.peg, 1154808.3.770_1.peg, SAG0052_RS117730, SAG0052_RS113825, SAG0052_RS113780, SAG0052_RS118030, SAG0052_RS120155, QOR44_RS05900, SAG0052_RS01000000121995, SAG0052_RS01000000122030, WP_000077189.1, WP_000077203.1, SAG0052_RS121505, WP_000077174.1, SAG0052_RS121650, SAG0052_RS114515, WP_000280417.1, SAG0052_RS113425, SAG0052_RS111995, rpe, SAG0052_RS119605, WP_000139165.1, 1154808.3.366_39.peg, 1154808.3.814_41.peg, 1154808.3.1277_42.peg, 1154808.3.212_44.peg, 1154808.3.213_43.peg, SAG0052_RS117895, WP_001288399.1, SAG0052_RS117915

Subsystem: Pentose phosphate pathway